Reactions with no subsystem in an organism or community that the file does not name (part 5 of 9)
Subsystem of Model Exported from COBRA Toolbox (pwendering/COMMIT), a genome-scale metabolic model of an organism or community that the file does not name. It holds 1821 reactions and 985 genes.

762. MNXR101937_c
   DTDP + ATP -> DTTP + ADP  (cytosol)
   Genes: Soil750|Soil750.peg.754

763. MNXR99846_c
   H+ + DTTP + D-Glucose 1-phosphate -> Diphosphate + DTDPglucose  (cytosol)
   Genes: Soil750|Soil750.peg.169 or Soil750|Soil750.peg.174

764. MNXR101887_c
   DTTP + NAD+ -> H+ + DTDP + NADP+  (cytosol)
   Genes: Soil750|Soil750.peg.5889

765. MNXR97808_c
   Cytidine + DTTP <-> DTDP + CMP  (cytosol)
   Genes: Soil750|Soil750.peg.2376

766. MNXR97811_c
   Uridine + DTTP <-> DTDP + UMP  (cytosol)
   Genes: Soil750|Soil750.peg.2376

767. MNXR132731_c
   Undecaprenyl phosphate + UDPMurAcoyl L Ala D gamma Glu L Lys D Ala D Ala <-> MurAcoyl L Ala D gamma Glu L Lys D Ala D Ala diphospho undecaprenol + UMP  (cytosol)
   Genes: Soil750|Soil750.peg.5542

768. MNXR109724_c
   UDPMurAcoyl L Ala D gamma Glu L Lys D Ala D Ala + di-trans,octa-cis-undecaprenyl phosphate <-> MurAcoyl L Ala D gamma Glu L Lys D Ala D Ala diphospho undecaprenol + UMP  (cytosol)
   Genes: Soil750|Soil750.peg.5542

769. MNXR105177_c
   UTP + Uridine <-> H+ + UDP + UMP  (cytosol)
   Genes: Soil750|Soil750.peg.2376

770. MNXR97351_c
   Uridine + DGTP <-> H+ + DGDP + UMP  (cytosol)
   Genes: Soil750|Soil750.peg.2376

771. MNXR97320_c
   ATP + DGMP <-> DGDP + ADP  (cytosol)
   Genes: Soil750|Soil750.peg.5399

772. MNXR97326_c
   Cytidine + DGTP <-> H+ + CMP + DGDP  (cytosol)
   Genes: Soil750|Soil750.peg.2376

773. MNXR96118_c
   ATP + DGDP -> DGTP + ADP  (cytosol)
   Genes: Soil750|Soil750.peg.754

774. MNXR101885_c
   DGTP + NAD+ -> H+ + DGDP + NADP+  (cytosol)
   Genes: Soil750|Soil750.peg.5889

775. MNXR95613_c
   H+ + DGDP + Phosphoenolpyruvate -> Pyruvate + DGTP  (cytosol)
   Genes: Soil750|Soil750.peg.3619 or Soil750|Soil750.peg.4914

776. MNXR106431_c
   H+ + Pyruvate + O2 + Phosphate -> CO2 + Hydrogen peroxide + Acetyl phosphate  (cytosol)
   Genes: Soil750|Soil750.peg.419 or Soil750|Soil750.peg.171

777. MNXR102391_c
   Pyruvate + ATP + Bicarbonate -> H+ + Oxaloacetate + ADP + Phosphate  (cytosol)
   Genes: Soil750|Soil750.peg.6755 or Soil750|Soil750.peg.871

778. MNXR101417_c
   H2O + Oxaloacetate + Propanoyl-CoA <-> H+ + CoA + (2S,3S)-2-methylcitrate  (cytosol)
   Genes: Soil750|Soil750.peg.3613 or Soil750|Soil750.peg.4038

779. MNXR101413_c
   (2S,3S)-2-methylcitrate <-> Cis-2-Methylaconitate + H2O  (cytosol)
   Genes: Soil750|Soil750.peg.4039

780. MNXR138612_c
   Cis-2-Methylaconitate + H2O <-> Methylisocitrate  (cytosol)
   Genes: Soil750|Soil750.peg.6353

781. MNXR101580_c
   (2R,3S)-2-methylisocitrate <-> Cis-2-Methylaconitate + H2O  (cytosol)
   Genes: Soil750|Soil750.peg.6353

782. MNXR101715_c
   O2 + (S)-malate <-> Hydrogen peroxide + Oxaloacetate  (cytosol)
   Genes: Soil750|Soil750.peg.6710

783. MNXR97508_c
   FAD + (S)-malate <-> FADH2 + Oxaloacetate  (cytosol)
   Genes: Soil750|Soil750.peg.6710

784. MNXR109293_c
   (4R)-4-hydroxy-2-oxoglutarate + D-aspartate <-> Oxaloacetate + erythro-4-hydroxy-L-glutamate  (cytosol)
   Genes: Soil750|Soil750.peg.1332

785. MNXR97508_c_r
   FADH2 + Oxaloacetate -> FAD + (S)-malate  (cytosol)
   Genes: Soil750|Soil750.peg.6710

786. MNXR99705_c
   (S)-malate <-> H2O + Fumarate  (cytosol)
   Genes: Soil750|Soil750.peg.4848

787. MNXR99639_c
   2-Demethylmenaquinol 8 + Fumarate -> 2-Demethylmenaquinone 8 + Succinate  (cytosol)

788. MNXR99882_c
   2-Demethylmenaquinone 8 + Glycerol 3-phosphate -> 2-Demethylmenaquinol 8 + Dihydroxyacetone phosphate  (cytosol)
   Genes: Soil750|Soil750.peg.5666

789. MNXR101551_c
   Dihydroxyacetone phosphate -> Methylglyoxal + Phosphate  (cytosol)
   Genes: Soil750|Soil750.peg.5623 or Soil750|Soil750.peg.723 (can also be spontaneous)

790. MNXR95788_c
   H+ + Methylglyoxal + NADPH -> Acetol + NADP+  (cytosol)
   Genes: Soil750|Soil750.peg.2078 or Soil750|Soil750.peg.4007 or Soil750|Soil750.peg.6897

791. MNXR95789_c
   H+ + Acetol + NADPH -> (S)-Propane-1,2-diol + NADP+  (cytosol)

792. MNXR100354_c
   H2O + Methylglyoxal -> H+ + D-Lactate  (cytosol)
   Genes: Soil750|Soil750.peg.1257

793. MNXR114036_c
   H+ + NADH + Methylglyoxal -> Acetol + NAD+  (cytosol)
   Genes: Soil750|Soil750.peg.566 or Soil750|Soil750.peg.1808 or Soil750|Soil750.peg.4332 or Soil750|Soil750.peg.6546

794. MNXR101010_c
   H+ + Methylglyoxal + NADPH -> L-Lactaldehyde + NADP+  (cytosol)
   Genes: Soil750|Soil750.peg.3021 or Soil750|Soil750.peg.3750 or Soil750|Soil750.peg.5836

795. MNXR106430_c
   H2O + Methylglyoxal + NAD+ -> 2 H+ + NADH + Pyruvate  (cytosol)
   Genes: Soil750|Soil750.peg.3522 or Soil750|Soil750.peg.2517 or Soil750|Soil750.peg.7209 or Soil750|Soil750.peg.1188 or Soil750|Soil750.peg.1192 or Soil750|Soil750.peg.1657

796. MNXR101037_c
   H+ + NADH + Pyruvate -> D-Lactate + NAD+  (cytosol)
   Genes: Soil750|Soil750.peg.1185 or Soil750|Soil750.peg.795 or Soil750|Soil750.peg.397

797. MNXR108720_c
   L-Alanine + (S)-methylmalonate-semialdehyde <-> (S)-3-amino-2-methylpropanoate + Pyruvate  (cytosol)
   Genes: Soil750|Soil750.peg.3778 or Soil750|Soil750.peg.2655 or Soil750|Soil750.peg.4023

798. MNXR108721_c
   2-Oxoglutarate + (S)-3-amino-2-methylpropanoate <-> 2 L-Glutamate + (S)-methylmalonate-semialdehyde  (cytosol)
   Genes: Soil750|Soil750.peg.1658

799. MNXR100024_c
   Ammonium + ATP + L-Glutamate -> H+ + L-Glutamine + ADP + Phosphate  (cytosol)
   Genes: Soil750|Soil750.peg.2248 or Soil750|Soil750.peg.645

800. MNXR95440_c
   Chorismate + L-Glutamine -> 4-amino-4-deoxychorismate + L-Glutamate  (cytosol)
   Genes: Soil750|Soil750.peg.6463 and Soil750|Soil750.peg.6464

801. MNXR95436_c
   4-amino-4-deoxychorismate -> H+ + Pyruvate + 4-Aminobenzoate  (cytosol)
   Genes: Soil750|Soil750.peg.4747 or Soil750|Soil750.peg.6462

802. MNXR139622_c
   2-Dehydro-3-deoxy-D-gluconate <-> Pyruvate + D-Glyceraldehyde  (cytosol)
   Genes: Soil750|Soil750.peg.5735

803. MNXR111941_c
   Putrescine + Pyruvate <-> L-Alanine + 4 Aminobutanal  (cytosol)
   Genes: Soil750|Soil750.peg.3778 or Soil750|Soil750.peg.2655 or Soil750|Soil750.peg.4023

804. MNXR95191_c
   H2O + 4 Aminobutanal + NAD+ -> 2 H+ + NADH + 4-Aminobutanoate  (cytosol)
   Genes: Soil750|Soil750.peg.4582 or Soil750|Soil750.peg.3522 or Soil750|Soil750.peg.1188 or Soil750|Soil750.peg.1192 or Soil750|Soil750.peg.1657

805. MNXR106335_c
   CO2 + ALCTT <-> 2 Pyruvate  (cytosol)
   Genes: Soil750|Soil750.peg.419 or Soil750|Soil750.peg.420

806. MNXR95844_c
   2 Ammonium + Chorismate <-> H2O + Pyruvate + 3-hydroxyanthranilate  (cytosol)
   Genes: Soil750|Soil750.peg.747 or Soil750|Soil750.peg.746 or Soil750|Soil750.peg.748 or Soil750|Soil750.peg.6463

807. MNXR107441_c
   Pyruvate + 2 a nucleoside triphosphate <-> Phosphoenolpyruvate + 2 a nucleoside diphosphate  (cytosol)
   Genes: Soil750|Soil750.peg.3619 or Soil750|Soil750.peg.4914

808. MNXR103226_c
   Shikimate 5-phosphate + Phosphoenolpyruvate <-> 5-O-(1-Carboxyvinyl)-3-phosphoshikimate + Phosphate  (cytosol)
   Genes: Soil750|Soil750.peg.4081 or Soil750|Soil750.peg.5445

809. MNXR96709_c
   5-O-(1-Carboxyvinyl)-3-phosphoshikimate -> Chorismate + Phosphate  (cytosol)
   Genes: Soil750|Soil750.peg.4082 or Soil750|Soil750.peg.751

810. MNXR95843_c
   Chorismate + L-Glutamine -> H+ + Anthranilate + Pyruvate + L-Glutamate  (cytosol)
   Genes: Soil750|Soil750.peg.4613 or Soil750|Soil750.peg.6463 or Soil750|Soil750.peg.748

811. MNXR104316_c
   H2O + L-selenocystathionine <-> 2 Ammonium + Pyruvate + seleno-L-homocysteine  (cytosol)
   Genes: Soil750|Soil750.peg.625 or Soil750|Soil750.peg.626

812. MNXR112103_c
   2-Dehydro-3-deoxy-D-galactonate <-> Pyruvate + D-Glyceraldehyde  (cytosol)
   Genes: Soil750|Soil750.peg.5735

813. MNXR114011_c
   2,4-Diketo-3-deoxy-L-fuconate + H2O <-> L-Lactate + Pyruvate  (cytosol)
   Genes: Soil750|Soil750.peg.7104 or Soil750|Soil750.peg.1003 or Soil750|Soil750.peg.538

814. MNXR101275_c
   L-Lactate + Menaquinone 8 -> Menaquinol 8 + Pyruvate  (cytosol)
   Genes: Soil750|Soil750.peg.6702 and Soil750|Soil750.peg.6703 and Soil750|Soil750.peg.6704

815. MNXR102515_c
   CoA + Pyruvate + Oxidized flavodoxin <-> CO2 + Acetyl-CoA + Reduced flavodoxin  (cytosol)
   Genes: Soil750|Soil750.peg.4000

816. MNXR106445_c
   H2O + 2-Oxoglutarate + Acetyl-CoA <-> H+ + CoA + (2R)-homocitrate  (cytosol)
   Genes: Soil750|Soil750.peg.422 or Soil750|Soil750.peg.141

817. MNXR108174_c
   (2R)-homocitrate -> H2O + cis-homoaconitate  (cytosol)
   Genes: Soil750|Soil750.peg.669

818. MNXR100552_c
   (1R,2S)-homoisocitrate <-> H2O + cis-homoaconitate  (cytosol)
   Genes: Soil750|Soil750.peg.669

819. MNXR113132_c
   (2R)-homocitrate <-> (1R,2S)-homoisocitrate  (cytosol)
   Genes: Soil750|Soil750.peg.669

820. MNXR107239_c
   NAD+ + (1R,2S)-homoisocitrate -> NADH + CO2 + 2-oxoadipate  (cytosol)
   Genes: Soil750|Soil750.peg.432

821. MNXR94818_c
   CoA + 2-oxoadipate + NAD+ -> NADH + CO2 + Glutaryl-CoA  (cytosol)
   Genes: Soil750|Soil750.peg.845 or Soil750|Soil750.peg.4757 or Soil750|Soil750.peg.4756 or Soil750|Soil750.peg.842

822. MNXR115932_c
   2 H+ + Glutaryl-CoA + ETF-Oxidized -> CO2 + Crotonoyl-CoA + ETF-Reduced  (cytosol)
   Genes: Soil750|Soil750.peg.4037 or Soil750|Soil750.peg.4041 or Soil750|Soil750.peg.2337

823. MNXR138517_c
   NAD+ + (1R,2S)-homoisocitrate -> H+ + NADH + oxalo-glutarate  (cytosol)
   Genes: Soil750|Soil750.peg.432

824. MNXR102234_c
   oxalo-glutarate -> CO2 + 2-oxoadipate  (cytosol)
   Genes: Soil750|Soil750.peg.432

825. MNXR106650_c
   CoA + Malonate semialdehyde + NADP+ <-> CO2 + Acetyl-CoA + NADPH  (cytosol)
   Genes: Soil750|Soil750.peg.1392 or Soil750|Soil750.peg.4031

826. MNXR95864_c
   H2O + Acetyl-CoA + tetrahydrodipicolinate -> CoA + N Acetyl L 2 amino 6 oxopimelate  (cytosol)
   Genes: Soil750|Soil750.peg.5517

827. MNXR95434_c
   N acetyl LL 2 6 diaminopimelate + 2-Oxoglutarate <-> N Acetyl L 2 amino 6 oxopimelate + L-Glutamate  (cytosol)
   Genes: Soil750|Soil750.peg.5519

828. MNXR100277_c
   ATP + L-Glutamate -> L-Glutamate 5-phosphate + ADP  (cytosol)
   Genes: Soil750|Soil750.peg.696

829. MNXR99896_c
   H+ + L-Glutamate 5-phosphate + NADPH -> L-Glutamate 5-semialdehyde + NADP+ + Phosphate  (cytosol)
   Genes: Soil750|Soil750.peg.698

830. MNXR99897_c
   L-Glutamate 5-semialdehyde -> H+ + 1-Pyrroline-5-carboxylate + H2O  (cytosol)
   Genes: none (spontaneous)

831. MNXR102302_c
   2 H+ + 1-Pyrroline-5-carboxylate + NADPH -> L-Proline + NADP+  (cytosol)
   Genes: Soil750|Soil750.peg.699

832. MNXR110502_c
   L-Proline + Peptidyl-carrier protein + ATP <-> Diphosphate + AMP + L-Prolyl-[pcp]  (cytosol)
   Genes: Soil750|Soil750.peg.1830

833. R12057_c
   Peptidyl-carrier protein + (L-Prolyl)adenylate <-> AMP + L-Prolyl-[pcp]  (cytosol)
   Genes: Soil750|Soil750.peg.1830

834. MNXR139796_c
   L-Proline + FAD <-> FADH2 + (S)-1-pyrroline-5-carboxylate  (cytosol)
   Genes: Soil750|Soil750.peg.4570

835. MNXR138985_c
   2 H2O + NAD+ + (S)-1-pyrroline-5-carboxylate -> H+ + NADH + 2 L-Glutamate  (cytosol)
   Genes: Soil750|Soil750.peg.4569

836. MNXR100086_c
   H2O + NADP+ + L-Glutamate <-> H+ + Ammonium + 2-Oxoglutarate + NADPH  (cytosol)
   Genes: Soil750|Soil750.peg.2126

837. MNXR100289_c
   H+ + NADH + 2-Oxoglutarate + L-Glutamine -> NAD+ + 2 L-Glutamate  (cytosol)
   Genes: Soil750|Soil750.peg.112

838. MNXR100288_c
   D-Glutamate <-> L-Glutamate  (cytosol)
   Genes: Soil750|Soil750.peg.1527 or Soil750|Soil750.peg.4553

839. MNXR102169_c
   2-Oxo-3-hydroxy-4-phosphobutanoate + L-Glutamate <-> 2-Oxoglutarate + O-Phospho-4-hydroxy-L-threonine  (cytosol)
   Genes: Soil750|Soil750.peg.650

840. MNXR100291_c
   H+ + 2-Oxoglutarate + L-Glutamine + NADPH -> NADP+ + 2 L-Glutamate  (cytosol)
   Genes: Soil750|Soil750.peg.111 or Soil750|Soil750.peg.4026 or (Soil750|Soil750.peg.111 and Soil750|Soil750.peg.112)

841. MNXR102221_c
   N2-Acetyl-L-ornithine + L-Glutamate <-> N-Acetyl-L-glutamate + Ornithine  (cytosol)
   Genes: Soil750|Soil750.peg.5092 or Soil750|Soil750.peg.5421

842. MNXR102137_c
   Carbamoyl phosphate + Ornithine <-> H+ + L-Citrulline + Phosphate  (cytosol)
   Genes: Soil750|Soil750.peg.2917 or Soil750|Soil750.peg.5089

843. MNXR95949_c
   L-Citrulline + ATP + L-Aspartate -> H+ + Diphosphate + AMP + L Argininosuccinate  (cytosol)
   Genes: Soil750|Soil750.peg.5088

844. MNXR95948_c
   L Argininosuccinate <-> L-Arginine + Fumarate  (cytosol)
   Genes: Soil750|Soil750.peg.5087

845. MNXR95945_c
   H2O + L-Arginine -> Urea + Ornithine  (cytosol)
   Genes: Soil750|Soil750.peg.4105

846. MNXR102218_c
   Ornithine -> L-Proline + Ammonium  (cytosol)
   Genes: Soil750|Soil750.peg.4936 or Soil750|Soil750.peg.6374

847. R12056_c
   L-Proline + ATP <-> Diphosphate + (L-Prolyl)adenylate  (cytosol)
   Genes: Soil750|Soil750.peg.1830

848. MNXR102209_c
   H+ + Ornithine -> Putrescine + CO2  (cytosol)
   Genes: Soil750|Soil750.peg.6520

849. MNXR102220_c
   2-Oxoglutarate + Ornithine -> L-Glutamate 5-semialdehyde + L-Glutamate  (cytosol)
   Genes: Soil750|Soil750.peg.1634 or Soil750|Soil750.peg.1916

850. MNXR103352_c
   H2O + L-Glutamate 5-semialdehyde + NAD+ -> 2 H+ + NADH + L-Glutamate  (cytosol)
   Genes: Soil750|Soil750.peg.4569

851. MNXR138701_c
   2-Oxoglutarate + L-Phenylalanine <-> L-Glutamate + Phenylpyruvate  (cytosol)
   Genes: Soil750|Soil750.peg.4084 or Soil750|Soil750.peg.423 or Soil750|Soil750.peg.4589 or Soil750|Soil750.peg.5013 or Soil750|Soil750.peg.585 or Soil750|Soil750.peg.601 or Soil750|Soil750.peg.742

852. MNXR105000_c
   2-Oxoglutarate + L-Tyrosine <-> 3-(4-Hydroxyphenyl)pyruvate + L-Glutamate  (cytosol)
   Genes: Soil750|Soil750.peg.4084 or Soil750|Soil750.peg.4589 or Soil750|Soil750.peg.5013 or Soil750|Soil750.peg.585 or Soil750|Soil750.peg.601 or Soil750|Soil750.peg.742

853. MNXR96230_c
   L-Valine + 2-Oxoglutarate <-> 3-Methyl-2-oxobutanoate + L-Glutamate  (cytosol)
   Genes: Soil750|Soil750.peg.4863

854. MNXR102173_c
   CoA + 3-Methyl-2-oxobutanoate + NAD+ -> NADH + CO2 + Isobutyryl-CoA  (cytosol)
   Genes: Soil750|Soil750.peg.842 and Soil750|Soil750.peg.843 and Soil750|Soil750.peg.844 and Soil750|Soil750.peg.845

855. MNXR97451_c
   Dihydrolipoamide + Isobutyryl-CoA <-> CoA + S 2 Methylpropionyl dihydrolipoamide  (cytosol)
   Genes: Soil750|Soil750.peg.842

856. MNXR115069_c
   Isobutyryl-CoA + an [apo BCAA dehydrogenase E2 protein] N6-dihydrolipoyl-L-lysine <-> BCAA-dehydrogenase-2MP-DH-lipoyl + CoA  (cytosol)
   Genes: Soil750|Soil750.peg.842 or Soil750|Soil750.peg.4756

857. MNXR114962_c
   H+ + 3-Methyl-2-oxobutanoate + an [apo BCAA dehydrogenase E2 protein] N6-lipoyl-L-lysine <-> BCAA-dehydrogenase-2MP-DH-lipoyl + CO2  (cytosol)
   Genes: Soil750|Soil750.peg.843 or Soil750|Soil750.peg.844 or Soil750|Soil750.peg.4755

858. MNXR95319_c
   H+ + FAD + Isobutyryl-CoA -> FADH2 + 2-Methylprop-2-enoyl-CoA  (cytosol)
   Genes: Soil750|Soil750.peg.4037 or Soil750|Soil750.peg.4041 or Soil750|Soil750.peg.2337

859. MNXR141870_c
   H2O + 3-Methyl-2-oxobutanoate + 5 10 Methylenetetrahydrofolate <-> 2-Dehydropantoate + Tetrahydrofolate  (cytosol)
   Genes: Soil750|Soil750.peg.718

860. MNXR139287_c
   10-Formyltetrahydrofolate + 5-Amino-1-(5-Phospho-D-ribosyl)imidazole-4-carboxamide <-> 5-Formamido-1-(5-phospho-D-ribosyl)imidazole-4-carboxamide + Tetrahydrofolate  (cytosol)
   Genes: Soil750|Soil750.peg.5595 and Soil750|Soil750.peg.5595

861. MNXR140005_c
   5-Amino-1-(5-Phospho-D-ribosyl)imidazole-4-carboxamide + a 10-formyltetrahydrofolate <-> 5-Formamido-1-(5-phospho-D-ribosyl)imidazole-4-carboxamide + Tetrahydrofolate  (cytosol)
   Genes: Soil750|Soil750.peg.5595

862. MNXR141853_c
   Homocysteine + 5-Methyltetrahydrofolate <-> L-Methionine + Tetrahydrofolate  (cytosol)
   Genes: Soil750|Soil750.peg.2255

863. MNXR138590_c
   Hydrogen peroxide + L-Methionine -> H2O + L-methionine-R-sulfoxide  (cytosol)
   Genes: none (spontaneous)

864. MNXR101486_c
   Hydrogen peroxide + L-Methionine -> H2O + L methionine R oxide  (cytosol)
   Genes: Soil750|Soil750.peg.6260

865. MNXR101485_c
   L methionine R oxide + Reduced thioredoxin -> Oxidized thioredoxin + H2O + L-Methionine  (cytosol)
   Genes: Soil750|Soil750.peg.6260

866. MNXR96881_c
   4 S-Adenosyl-L-methionine + Coproporphyrinogen III <-> 2 CO2 + 2 5'-Deoxyadenosine + Protoporphyrinogen IX + 2 L-Methionine  (cytosol)
   Genes: Soil750|Soil750.peg.4449

867. MNXR113966_c
   4 S-Adenosyl-L-methionine + tRNA containing 6-isopentenyladenosine + Sulfur donor <-> S-Adenosyl-L-homocysteine + 5'-Deoxyadenosine + L-Methionine + 2-Methylthio-N6-dimethylallyladenine in tRNA  (cytosol)
   Genes: Soil750|Soil750.peg.3993

868. MNXR113968_c
   2 S-Adenosyl-L-methionine + 2-Thio-N6-dimethylallyladenine in tRNA <-> S-Adenosyl-L-homocysteine + 2-Methylthio-N6-dimethylallyladenine in tRNA  (cytosol)
   Genes: Soil750|Soil750.peg.3993

869. MNXR113967_c
   2 S-Adenosyl-L-methionine + tRNA containing 6-isopentenyladenosine + Sulfur donor <-> 5'-Deoxyadenosine + L-Methionine + 2-Thio-N6-dimethylallyladenine in tRNA  (cytosol)
   Genes: Soil750|Soil750.peg.3993

870. MNXR142211_c
   S Aminomethyldihydrolipoylprotein CH6NS2X + Tetrahydrofolate -> Ammonium + 5 10 Methylenetetrahydrofolate + Dihydrolipolprotein H2S2X  (cytosol)
   Genes: Soil750|Soil750.peg.435 or (Soil750|Soil750.peg.457 and Soil750|Soil750.peg.456)

871. MNXR141868_c
   5-Methyltetrahydrofolate + NADP+ <-> H+ + NADPH + 5 10 Methylenetetrahydrofolate  (cytosol)
   Genes: Soil750|Soil750.peg.5402 or Soil750|Soil750.peg.2545

872. MNXR141865_c
   NADP+ + 5 10 Methylenetetrahydrofolate <-> 5,10-Methenyltetrahydrofolate + NADPH  (cytosol)
   Genes: Soil750|Soil750.peg.866 or (Soil750|Soil750.peg.2534 and Soil750|Soil750.peg.2534) or Soil750|Soil750.peg.866

873. MNXR140117_c
   H2O + 5,10-Methenyltetrahydrofolate <-> H+ + a 10-formyltetrahydrofolate  (cytosol)
   Genes: Soil750|Soil750.peg.866

874. MNXR140063_c
   N1-(5-Phospho-D-ribosyl)glycinamide + a 10-formyltetrahydrofolate <-> H+ + N2-Formyl-N1-(5-phospho-D-ribosyl)glycinamide + Tetrahydrofolate  (cytosol)
   Genes: Soil750|Soil750.peg.5594

875. MNXR108904_c
   H2O + ATP + L-Glutamine + N2-Formyl-N1-(5-phospho-D-ribosyl)glycinamide -> H+ + 5 Phosphoribosylformylglycinamidine + ADP + L-Glutamate + Phosphate  (cytosol)
   Genes: Soil750|Soil750.peg.5591 and Soil750|Soil750.peg.5589 and Soil750|Soil750.peg.5590

876. MNXR108734_c
   5 Phosphoribosylformylglycinamidine + ATP <-> H+ + AIR + ADP + Phosphate  (cytosol)
   Genes: Soil750|Soil750.peg.5593

877. MNXR134814_c
   ATP + AIR + Bicarbonate -> H+ + 5-amino-1-(5-phospho-D-ribosyl)imidazole-4-carboxylate + ADP + Phosphate  (cytosol)
   Genes: Soil750|Soil750.peg.5585 and Soil750|Soil750.peg.5586

878. MNXR95645_c
   5-amino-1-(5-phospho-D-ribosyl)imidazole-4-carboxylate <-> 5-phosphoribosyl-5-carboxyaminoimidazole  (cytosol)
   Genes: Soil750|Soil750.peg.5885

879. MNXR108987_c
   ATP + L-Aspartate + 5-amino-1-(5-phospho-D-ribosyl)imidazole-4-carboxylate -> H+ + (S)-2-[5-Amino-1-(5-phospho-D-ribosyl)imidazole-4-carboxamido]succinate + ADP + Phosphate  (cytosol)
   Genes: Soil750|Soil750.peg.5588

880. MNXR108735_c
   H+ + 5-amino-1-(5-phospho-D-ribosyl)imidazole-4-carboxylate -> CO2 + AIR  (cytosol)
   Genes: (Soil750|Soil750.peg.5586 and Soil750|Soil750.peg.5585) or Soil750|Soil750.peg.5586 or Soil750|Soil750.peg.5585

881. MNXR108194_c
   2 S-Adenosyl-L-methionine + AIR -> 3 H+ + carbon monoxide + 5'-Deoxyadenosine + Formate + L-Methionine + 4-Amino-2-methyl-5-phosphomethylpyrimidine  (cytosol)
   Genes: Soil750|Soil750.peg.3784

882. MNXR139852_c
   carbon monoxide + H2O + 2 a quinone <-> CO2 + Hydroquinone (C15603)  (cytosol)
   Genes: Soil750|Soil750.peg.5568 or Soil750|Soil750.peg.4209 or Soil750|Soil750.peg.4211 or Soil750|Soil750.peg.5569 or Soil750|Soil750.peg.5567

883. MNXR138965_c
   D-Glucose + 2 a quinone <-> Gluconolactone + Hydroquinone (C15603)  (cytosol)
   Genes: Soil750|Soil750.peg.5027

884. MNXR107037_c
   H2O + Gluconolactone -> H+ + D-Gluconate  (cytosol)
   Genes: Soil750|Soil750.peg.7048 or Soil750|Soil750.peg.5709 or Soil750|Soil750.peg.7084 or Soil750|Soil750.peg.7083

885. MNXR100390_c
   ATP + D-Gluconate -> H+ + 6-Phospho-D-gluconate + ADP  (cytosol)
   Genes: Soil750|Soil750.peg.5451

886. MNXR100389_c
   6-Phospho-D-gluconate + NADP+ -> CO2 + D-Ribulose 5-phosphate + NADPH  (cytosol)
   Genes: Soil750|Soil750.peg.5449

887. MNXR104083_c
   D-Ribulose 5-phosphate <-> D-Xylulose 5-phosphate  (cytosol)
   Genes: Soil750|Soil750.peg.5388

888. MNXR103434_c
   L-Ribulose 5-phosphate <-> D-Xylulose 5-phosphate  (cytosol)
   Genes: Soil750|Soil750.peg.1710 or Soil750|Soil750.peg.4822

889. MNXR104869_c
   D-Xylulose 5-phosphate + D-Erythrose 4-phosphate <-> Glyceraldehyde 3-phosphate + β-D-fructofuranose 6-phosphate  (cytosol)
   Genes: Soil750|Soil750.peg.1190 or Soil750|Soil750.peg.1189

890. MNXR103369_c
   D-Ribulose 5-phosphate + L-Glutamine + Glyceraldehyde 3-phosphate -> H+ + Pyridoxal 5'-phosphate + 3 H2O + L-Glutamate + Phosphate  (cytosol)
   Genes: Soil750|Soil750.peg.5203 or Soil750|Soil750.peg.5204

891. MNXR103368_c
   Pyridoxal 5'-phosphate + H2O -> Pyridoxal + Phosphate  (cytosol)
   Genes: Soil750|Soil750.peg.4554 or Soil750|Soil750.peg.4740 or Soil750|Soil750.peg.5664 or Soil750|Soil750.peg.6114 or Soil750|Soil750.peg.7190

892. MNXR103361_c
   ATP + Pyridoxal -> H+ + Pyridoxal 5'-phosphate + ADP  (cytosol)

893. MNXR103365_c
   Ammonium + 2 H2O + Pyridoxal + 0.5 O2 <-> 2 Hydrogen peroxide + Pyridoxamine  (cytosol)

894. MNXR95852_c
   L-Histidinol phosphate + 2-Oxoglutarate <-> 3-(Imidazol-4-yl)-2-oxopropyl phosphate + L-Glutamate  (cytosol)
   Genes: Soil750|Soil750.peg.7179 or (Soil750|Soil750.peg.742 and Soil750|Soil750.peg.7179) or Soil750|Soil750.peg.742

895. MNXR137140_c
   H2O + gly glu L <-> Glycine + L-Glutamate  (cytosol)
   Genes: Soil750|Soil750.peg.6602 or Soil750|Soil750.peg.1520 or Soil750|Soil750.peg.4245 or Soil750|Soil750.peg.4164 or Soil750|Soil750.peg.449 or Soil750|Soil750.peg.887

896. MNXR100352_c
   H2O + Glycine + O2 -> Ammonium + Hydrogen peroxide + Glyoxylate  (cytosol)
   Genes: Soil750|Soil750.peg.21

897. MNXR100304_c
   H2O + Glyoxylate + NAD+ <-> 2 H+ + NADH + Oxalate  (cytosol)
   Genes: Soil750|Soil750.peg.1657 or Soil750|Soil750.peg.4582 or Soil750|Soil750.peg.3522 or Soil750|Soil750.peg.1188 or Soil750|Soil750.peg.1192

898. MNXR102233_c
   H+ + Oxalate -> CO2 + Formate  (cytosol)
   Genes: Soil750|Soil750.peg.1577

899. R11617_c
   H2O + oxamate <-> 2 Ammonium + Oxalate  (cytosol)
   Genes: Soil750|Soil750.peg.5564

900. MNXR100364_c
   2-Oxoglutarate + Glycine <-> Glyoxylate + 2 L-Glutamate  (cytosol)
   Genes: Soil750|Soil750.peg.5563

901. MNXR104361_c
   L-Serine + Glyoxylate <-> Glycine + Hydroxypyruvate  (cytosol)
   Genes: Soil750|Soil750.peg.5563

902. MNXR103139_c
   Glycine + ATP + 5-Phospho-beta-D-ribosylamine -> H+ + N1-(5-Phospho-D-ribosyl)glycinamide + ADP + Phosphate  (cytosol)
   Genes: Soil750|Soil750.peg.5596

903. MNXR139268_c
   10-Formyltetrahydrofolate + N1-(5-Phospho-D-ribosyl)glycinamide <-> H+ + N2-Formyl-N1-(5-phospho-D-ribosyl)glycinamide + Tetrahydrofolate  (cytosol)
   Genes: Soil750|Soil750.peg.5594

904. MNXR139278_c
   H2O + ATP + L-Glutamine + N2-Formyl-N1-(5-phospho-D-ribosyl)glycinamide -> H+ + 2-(formamido)-N1-(5-phospho-beta-D-ribosyl)acetamidine + ADP + 2 L-Glutamate + Phosphate  (cytosol)
   Genes: Soil750|Soil750.peg.5590 or Soil750|Soil750.peg.5591

905. MNXR139261_c
   ATP + 2-(formamido)-N1-(5-phospho-beta-D-ribosyl)acetamidine -> H+ + AIR + ADP + Phosphate  (cytosol)
   Genes: Soil750|Soil750.peg.5593

906. MNXR111053_c
   ATP + AIR + Bicarbonate -> 2 H+ + 5-phosphoribosyl-5-carboxyaminoimidazole + ADP + Phosphate  (cytosol)
   Genes: Soil750|Soil750.peg.5586

907. MNXR138654_c
   Formamide + L-Glutamate -> H2O + N Formimino L glutamate  (cytosol)
   Genes: Soil750|Soil750.peg.1062

908. MNXR138654_c
   H2O + N Formimino L glutamate -> Formamide + 2 L-Glutamate  (cytosol)
   Genes: Soil750|Soil750.peg.1062

909. MNXR99615_c
   Formamide + H2O -> Ammonium + Formate  (cytosol)

910. MNXR126234_c
   2-Oxoglutarate + L-Phenylalanine <-> 3-phenyl-2-oxopropanoate + L-Glutamate  (cytosol)
   Genes: Soil750|Soil750.peg.695

911. MNXR126086_c
   H+ + Prephenate <-> CO2 + 3-phenyl-2-oxopropanoate + H2O  (cytosol)
   Genes: Soil750|Soil750.peg.4689

912. MNXR95862_c
   Beta-Alanine + 2-Oxoglutarate <-> Malonate semialdehyde + L-Glutamate  (cytosol)
   Genes: Soil750|Soil750.peg.1658

913. MNXR101665_c
   CoA + Malonate semialdehyde + NAD+ -> NADH + CO2 + Acetyl-CoA  (cytosol)
   Genes: Soil750|Soil750.peg.1392

914. MNXR95653_c
   H+ + CoA + trans-homoaconitate <-> 2-Oxoglutarate + Acetyl-CoA  (cytosol)
   Genes: Soil750|Soil750.peg.422 or Soil750|Soil750.peg.141

915. MNXR104730_c
   2-Oxoglutarate + Taurine + O2 -> H+ + Sulfite + CO2 + Aminoacetaldehyde + Succinate  (cytosol)
   Genes: Soil750|Soil750.peg.513

916. MNXR95752_c
   H2O + Aminoacetaldehyde + NAD+ -> 2 H+ + NADH + Glycine  (cytosol)
   Genes: Soil750|Soil750.peg.1192 or Soil750|Soil750.peg.1188 or Soil750|Soil750.peg.3522 or Soil750|Soil750.peg.4582 or Soil750|Soil750.peg.1657

917. MNXR135560_c
   Glycine -> 3 H+ + Dehydroglycine  (cytosol)
   Genes: Soil750|Soil750.peg.21

918. MNXR113603_c
   H+ + 2 Dehydroglycine + H2O -> 2 Ammonium + Glyoxylate  (cytosol)
   Genes: Soil750|Soil750.peg.21

919. MNXR114220_c
   Glyoxylate + (S)-ureidoglycine <-> N-carbamoyl-2-oxoglycine + Glycine  (cytosol)
   Genes: Soil750|Soil750.peg.5563

920. MNXR102236_c
   N-carbamoyl-2-oxoglycine + Phosphate -> Carbamoyl phosphate + oxamate  (cytosol)
   Genes: Soil750|Soil750.peg.7116

921. MNXR96080_c
   Carbamoyl phosphate + L-Aspartate -> H+ + N-Carbamoyl-L-aspartate + Phosphate  (cytosol)
   Genes: Soil750|Soil750.peg.5513

922. MNXR97428_c
   H2O + (S)-Dihydroorotate <-> H+ + N-Carbamoyl-L-aspartate  (cytosol)
   Genes: Soil750|Soil750.peg.5512

923. MNXR141874_c
   Carbamoyl phosphate + Ornithine -> H+ + Phosphate + Citrulline  (cytosol)
   Genes: Soil750|Soil750.peg.2917 or Soil750|Soil750.peg.5089

924. MNXR141830_c
   O2 + NADPH + 2 N omega Hydroxyarginine <-> 5 H+ + 2 NO + NADP+ + 2 Citrulline  (cytosol)
   Genes: Soil750|Soil750.peg.6415

925. MNXR141914_c
   ATP + L-Aspartate + Citrulline <-> 2 H+ + Diphosphate + AMP + L Argininosuccinate  (cytosol)
   Genes: Soil750|Soil750.peg.5088

926. MNXR106966_c
   ATP + carbamate <-> Carbamoyl phosphate + ADP  (cytosol)
   Genes: Soil750|Soil750.peg.5512 or Soil750|Soil750.peg.5510 or Soil750|Soil750.peg.5511

927. MNXR140084_c
   L-Serine + Tetrahydrofolate <-> H2O + Glycine + a 5,10-methylenetetrahydrofolate  (cytosol)
   Genes: Soil750|Soil750.peg.5176 or Soil750|Soil750.peg.6678

928. MNXR139957_c
   H2O + 3-Methyl-2-oxobutanoate + a 5,10-methylenetetrahydrofolate -> 2-Dehydropantoate + Tetrahydrofolate  (cytosol)
   Genes: Soil750|Soil750.peg.718

929. MNXR140064_c
   Glycine + NAD+ + Tetrahydrofolate <-> NADH + CO2 + 2 Ammonium + a 5,10-methylenetetrahydrofolate  (cytosol)
   Genes: Soil750|Soil750.peg.454 or Soil750|Soil750.peg.456

930. MNXR140119_c
   NADP+ + a 5,10-methylenetetrahydrofolate <-> 5,10-Methenyltetrahydrofolate + NADPH  (cytosol)
   Genes: Soil750|Soil750.peg.866

931. MNXR140065_c
   Tetrahydrofolate + AMINOMETHYLDIHYDROLIPOYL-GCVH <-> 2 Ammonium + a [glycine-cleavage complex H protein] N6-dihydrolipoyl-L-lysine + a 5,10-methylenetetrahydrofolate  (cytosol)
   Genes: Soil750|Soil750.peg.456

932. MNXR122405_c
   NAD+ + a [glycine-cleavage complex H protein] N6-dihydrolipoyl-L-lysine <-> H+ + NADH + a [glycine-cleavage complex H protein] N6-lipoyl-L-lysine  (cytosol)
   Genes: Soil750|Soil750.peg.845

933. MNXR115908_c
   H+ + Glycine + a [glycine-cleavage complex H protein] N6-lipoyl-L-lysine <-> CO2 + AMINOMETHYLDIHYDROLIPOYL-GCVH  (cytosol)
   Genes: Soil750|Soil750.peg.454 or Soil750|Soil750.peg.455

934. MNXR114983_c
   H+ + NADH + a 5,10-methylenetetrahydrofolate -> NAD+ + 5-METHYL-THF-GLU-N  (cytosol)
   Genes: Soil750|Soil750.peg.5402

935. MNXR141008_c
   DUMP + a 5,10-methylenetetrahydrofolate -> DTMP + trans-homoaconitate  (cytosol)
   Genes: Soil750|Soil750.peg.540

936. MNXR139012_c
   H+ + NADPH + trans-homoaconitate <-> NADP+ + Tetrahydrofolate  (cytosol)
   Genes: Soil750|Soil750.peg.541 or Soil750|Soil750.peg.3427

937. MNXR115844_c
   H+ + N,N-Dimethylglycine + Tetrahydrofolate + ETF-Oxidized -> Sarcosine + a 5,10-methylenetetrahydrofolate + ETF-Reduced  (cytosol)
   Genes: Soil750|Soil750.peg.456

938. MNXR97518_c
   H2O + FAD + N,N-Dimethylglycine <-> Sarcosine + FADH2 + Formaldehyde  (cytosol)

939. MNXR95732_c
   H2O + Formaldehyde + NAD+ -> 2 H+ + NADH + Formate  (cytosol)
   Genes: Soil750|Soil750.peg.1009 or Soil750|Soil750.peg.1193

940. MNXR116179_c
   hexulose 6-phosphate <-> D-Ribulose 5-phosphate + Formaldehyde  (cytosol)
   Genes: Soil750|Soil750.peg.6275 or Soil750|Soil750.peg.6276

941. MNXR104084_c
   Alpha-D-Ribose 5-phosphate <-> D-Ribulose 5-phosphate  (cytosol)
   Genes: Soil750|Soil750.peg.2909 or Soil750|Soil750.peg.5178

942. MNXR123390_c
   H+ + NADH + D-Ribulose 5-phosphate -> H2O + 1-deoxy-D-xylulose 5-phosphate + NAD+  (cytosol)
   Genes: Soil750|Soil750.peg.74 or Soil750|Soil750.peg.7193

943. MNXR102439_c
   1-deoxy-D-xylulose 5-phosphate + O-Phospho-4-hydroxy-L-threonine + NAD+ -> H+ + NADH + CO2 + 2 H2O + Pyridoxine 5'-phosphate + Phosphate  (cytosol)

944. MNXR102440_c
   H2O + Pyridoxine 5'-phosphate -> Pyridoxine + Phosphate  (cytosol)
   Genes: Soil750|Soil750.peg.4740 or Soil750|Soil750.peg.5664

945. MNXR103363_c
   O2 + Pyridoxine -> Hydrogen peroxide + Pyridoxal  (cytosol)

946. MNXR102438_c
   O2 + Pyridoxine 5'-phosphate -> Pyridoxal 5'-phosphate + Hydrogen peroxide  (cytosol)
   Genes: Soil750|Soil750.peg.1532

947. MNXR123908_c
   2 Dehydroglycine + 1-deoxy-D-xylulose 5-phosphate + Thiocarboxyadenylated-ThiS-Proteins -> 2 H2O + 2-[(2R,5Z)-2-carboxy-4-methylthiazol-5(2H)-ylidene]ethyl phosphate + Thi-S  (cytosol)
   Genes: Soil750|Soil750.peg.23

948. MNXR122993_c
   H+ + ATP + Thi-S -> Diphosphate + Adenylated-ThiS-Proteins  (cytosol)
   Genes: Soil750|Soil750.peg.3662

949. MNXR117663_c
   L-Cysteine-Desulfurase-persulfide + a reduced unknown electron carrier + Adenylated-ThiS-Proteins -> 2 H+ + AMP + Cysteine-Desulfurase-L-cysteine + 2 an oxidized unknown electron carrier + Thiocarboxyadenylated-ThiS-Proteins  (cytosol)
   Genes: Soil750|Soil750.peg.4388

950. MNXR123163_c
   Cysteine-Desulfurase-L-cysteine + L-Cysteine -> L-Cysteine-Desulfurase-persulfide + L-Alanine  (cytosol)
   Genes: Soil750|Soil750.peg.4388 or Soil750|Soil750.peg.4728

951. MNXR117646_c
   L-Cysteine-Desulfurase-persulfide + Unsulfurated-Sulfur-Acceptors <-> Cysteine-Desulfurase-L-cysteine + Sulfurated-Sulfur-Acceptors  (cytosol)
   Genes: Soil750|Soil750.peg.4728 or Soil750|Soil750.peg.4388

952. MNXR115944_c
   Glycolate + 2 an oxidized unknown electron carrier -> Glyoxylate + a reduced unknown electron carrier  (cytosol)
   Genes: Soil750|Soil750.peg.7128 or Soil750|Soil750.peg.7129

953. MNXR122418_c
   Hydrogen peroxide + a reduced unknown electron carrier -> 2 H2O + 2 an oxidized unknown electron carrier  (cytosol)
   Genes: Soil750|Soil750.peg.1955

954. MNXR115915_c
   D-Gluconate + 2 an oxidized unknown electron carrier -> 2-Dehydro-D-gluconate + a reduced unknown electron carrier  (cytosol)
   Genes: Soil750|Soil750.peg.2465 or Soil750|Soil750.peg.2466

955. MNXR122271_c
   2 S-Adenosyl-L-methionine + GTP + a reduced unknown electron carrier -> H+ + (8S)-3',8-Cyclo-7,8-dihydroguanosine 5'-triphosphate + 5'-Deoxyadenosine + L-Methionine + 2 an oxidized unknown electron carrier  (cytosol)
   Genes: Soil750|Soil750.peg.6190 or Soil750|Soil750.peg.6838

956. MNXR121181_c
   (8S)-3',8-Cyclo-7,8-dihydroguanosine 5'-triphosphate <-> Diphosphate + Cyclic pyranopterin monophosphate  (cytosol)
   Genes: Soil750|Soil750.peg.144

957. MNXR121181_c
   (8S)-3',8-Cyclo-7,8-dihydroguanosine 5'-triphosphate + H2O <-> Diphosphate + cyclic pyranopterin monophosphate hydrate  (cytosol)
   Genes: Soil750|Soil750.peg.144 or Soil750|Soil750.peg.6838 or Soil750|Soil750.peg.6190

958. MNXR115936_c
   H2O + D-Glyceraldehyde + 2 an oxidized unknown electron carrier -> H+ + (R)-Glycerate + a reduced unknown electron carrier  (cytosol)
   Genes: Soil750|Soil750.peg.4582 or Soil750|Soil750.peg.3522 or Soil750|Soil750.peg.2517 or Soil750|Soil750.peg.7209 or Soil750|Soil750.peg.1188 or Soil750|Soil750.peg.1192

959. MNXR100329_c
   (R)-Glycerate + ATP -> H+ + D-Glycerate 2-phosphate + ADP  (cytosol)
   Genes: Soil750|Soil750.peg.981

960. MNXR102547_c
   D-Glycerate 2-phosphate <-> 3-Phospho-D-glycerate  (cytosol)
   Genes: Soil750|Soil750.peg.931

961. MNXR102538_c
   3-Phospho-D-glyceroyl phosphate + ADP <-> 3-Phospho-D-glycerate + ATP  (cytosol)
   Genes: Soil750|Soil750.peg.4996

962. MNXR119409_c
   a [protein]-L-histidine + 2,3-diphospho-D-glycerate <-> 3-Phospho-D-glycerate + a [protein]-Nπ-phospho-L-histidine  (cytosol)
   Genes: Soil750|Soil750.peg.736

963. MNXR119408_c
   D-Glycerate 2-phosphate + a [protein]-Nπ-phospho-L-histidine <-> a [protein]-L-histidine + 2,3-diphospho-D-glycerate  (cytosol)
   Genes: Soil750|Soil750.peg.736

964. MNXR133115_c
   D-Glycerate 2-phosphate <-> 3 Phosphoglycerate  (cytosol)
   Genes: Soil750|Soil750.peg.736 or Soil750|Soil750.peg.4994

965. MNXR141891_c
   ATP + Glycerate <-> H+ + 3 Phosphoglycerate + ADP  (cytosol)
   Genes: Soil750|Soil750.peg.981

966. MNXR141087_c
   3 Phosphoglycerate + ATP <-> 3-Phospho-D-glyceroyl phosphate + ADP  (cytosol)
   Genes: Soil750|Soil750.peg.3837 or Soil750|Soil750.peg.4996

967. MNXR132639_c
   3 Phosphoglycerate + NAD+ <-> H+ + NADH + 3-Phosphohydroxypyruvate  (cytosol)
   Genes: Soil750|Soil750.peg.1485 or Soil750|Soil750.peg.7100 or Soil750|Soil750.peg.2673 or Soil750|Soil750.peg.1417 or Soil750|Soil750.peg.795 or Soil750|Soil750.peg.4181 or Soil750|Soil750.peg.7008 or Soil750|Soil750.peg.1733 or Soil750|Soil750.peg.397 or Soil750|Soil750.peg.1077 or Soil750|Soil750.peg.2707 or Soil750|Soil750.peg.1185

968. MNXR104719_c
   H+ + L-tartrate <-> CO2 + (R)-Glycerate  (cytosol)
   Genes: Soil750|Soil750.peg.432